# Cardiolipin Biosynthesis CL(18:2(9Z,12Z)/18:1(9Z)/18:1(9Z)/16:0) (SMP0094837, PW095858)

Organism: Rattus norvegicus
Category: Metabolite Pathway / Metabolic

## Steps
1. NADH + Dihydroxyacetone phosphate + Hydrogen Ion => NAD + Glycerol 3-phosphate; enzyme: Glycerol-3-phosphate dehydrogenase [NAD(+)], cytoplasmic (Gpd1l)
2. Linoleoyl-CoA + Glycerol 3-phosphate => Coenzyme A + LPA(18:2(9Z,12Z)/0:0); enzyme: Glycerol-3-phosphate acyltransferase 2, mitochondrial (Gpat2)
3. Oleoyl-CoA + LPA(18:2(9Z,12Z)/0:0) => Coenzyme A + PA(18:2(9Z,12Z)/18:1(9Z)); enzyme: 1-acylglycerol-3-phosphate O-acyltransferase 1
4. Transport: PA(18:2(9Z,12Z)/18:1(9Z)) [Mitochondrial Outer Membrane] => PA(18:2(9Z,12Z)/18:1(9Z)) [Mitochondrial Inner Membrane]
5. Cytidine triphosphate + PA(18:2(9Z,12Z)/18:1(9Z)) => CDP-DG(18:2(9Z,12Z)/18:1(9Z)) + Pyrophosphate; enzyme: Phosphatidate cytidylyltransferase (Cds2); EC 2.7.7.41
6. CDP-DG(18:2(9Z,12Z)/18:1(9Z)) + Glycerol 3-phosphate => Cytidine monophosphate + PGP(18:2(9Z,12Z)/18:1(9Z)); enzyme: CDP-diacylglycerol--glycerol-3-phosphate 3-phosphatidyltransferase (Pgs1); EC 2.7.8.5
7. Water + PGP(18:2(9Z,12Z)/18:1(9Z)) => PG(18:2(9Z,12Z)/18:1(9Z)) + Phosphate; enzyme: Phosphatidylglycerophosphatase and protein-tyrosine phosphatase 1 (Ptpmt1)
8. CDP-DG(18:1(9Z)/16:0) + PG(18:2(9Z,12Z)/18:1(9Z)) => Cytidine monophosphate + CL(18:2(9Z,12Z)/18:1(9Z)/18:1(9Z)/16:0); enzyme: Cardiolipin synthase (CMP-forming) (Crls1)

## Linked pathways
Glycolysis via Dihydroxyacetone phosphate

## Proteins
Phosphatidate cytidylyltransferase (Cds2, G3V8W2); Phosphatidylglycerophosphatase and protein-tyrosine phosphatase 1 (Ptpmt1, G3V7B6); CDP-diacylglycerol--glycerol-3-phosphate 3-phosphatidyltransferase (Pgs1, D4A5W8); Cardiolipin synthase (CMP-forming) (Crls1, Q5U2V5); Glycerol-3-phosphate dehydrogenase [NAD(+)] (Gpd1l, D3ZAP9); Glycerol-3-phosphate acyltransferase 2, mitochondrial (Gpat2, D3ZI76); 1-acylglycerol-3-phosphate O-acyltransferase 1

## Metabolites
CDP-DG(18:1(9Z)/16:0); CDP-DG(18:2(9Z,12Z)/18:1(9Z)); CL(18:2(9Z,12Z)/18:1(9Z)/18:1(9Z)/16:0); Coenzyme A; Cytidine monophosphate; Cytidine triphosphate; Dihydroxyacetone phosphate; Glycerol 3-phosphate; Hydrogen Ion; LPA(18:2(9Z,12Z)/0:0); Linoleoyl-CoA; NAD; NADH; Oleoyl-CoA; PA(18:2(9Z,12Z)/18:1(9Z)); PG(18:2(9Z,12Z)/18:1(9Z)); PGP(18:2(9Z,12Z)/18:1(9Z)); Phosphate; Pyrophosphate; Water

## Summary
Cardiolipin (CL) is an important component of the inner mitochondrial membrane where it constitutes about 20% of the total lipid composition. It is essential for the optimal function of numerous enzymes that are involved in mitochondrial energy metabolism (Wikipedia). Cardiolipin biosynthesis occurs mainly in the mitochondria, but there also exists an alternative synthesis route for CDP-diacylglycerol that takes place in the endoplasmic reticulum. This second route may supplement this pathway. All membrane-localized enzymes are coloured dark green in the image. First, dihydroxyacetone phosphate (or glycerone phosphate) from glycolysis is used by the cytosolic enzyme glycerol-3-phosphate dehydrogenase [NAD(+)] to synthesize sn-glycerol 3-phosphate. Second, the mitochondrial outer membrane enzyme glycerol-3-phosphate acyltransferase esterifies an acyl-group to the sn-1 position of sn-glycerol 3-phosphate to form 1-acyl-sn-glycerol 3-phosphate (lysophosphatidic acid or LPA). Third, the enzyme 1-acyl-sn-glycerol-3-phosphate acyltransferase converts LPA into phosphatidic acid (PA or 1,2-diacyl-sn-glycerol 3-phosphate) by esterifying an acyl-group to the sn-2 position of the glycerol backbone. PA is then transferred to the inner mitochondrial membrane to continue cardiolipin synthesis. Fourth, magnesium-dependent phosphatidate cytidylyltransferase catalyzes the conversion of PA into CDP-diacylglycerol. Fifth, CDP-diacylglycerol--glycerol-3-phosphate 3-phosphatidyltransferase synthesizes phosphatidylglycerophosphate (PGP). Sixth, phosphatidylglycerophosphatase and protein-tyrosine phosphatase dephosphorylates PGP to form phosphatidylglycerol (PG). Last, cardiolipin synthase catalyzes the synthesis of cardiolipin by transferring a phosphatidyl group from a second CDP-diacylglycerol to PG. It requires a divalent metal cation cofactor.

## References
PMID 15057822, PMID 22673903, PMID 15489334, PMID 15632090